# Bacterial chemotaxis - Rhizobium etli bv. phaseoli IE4803
KEGG pathway rep02030
Organism: Rhizobium etli bv. phaseoli IE4803 (Prokaryotes > Bacteria > Alphaproteobacteria > Rhizobium)
Projected from a reference pathway through KEGG orthologs, so not all of it need apply to this organism.
Class: Cellular Processes > Cell motility

Chemotaxis is the process by which cells sense chemical gradients in their environment and then move towards more favorable conditions. In chemotaxis, events at the receptors control autophosphorylation of the CheA histidine kinase, and the phosphohistidine is the substrate for the response regulator CheY, which catalyzes the transfer of the phosphoryl group to a conserved aspartate. The resulting CheY-P can interact with the switch mechanism in the motor. This interaction causes a change in behavior, such as in direction or speed of rotation of flagella.

## Interactions and regulation (reference wiring, genes placed by orthology)
* Key: -> activation, -| inhibition, => induced expression, =| repressed expression, --- binding, -+- dissociation, ..> indirect effect, -/- lost interaction, ... state change.
* cheA-1/cheA-2 -> cheY group (cheY, IE4803_CH00665 [cheY], IE4803_CH03569 [cheY], IE4803_CH03882 [cheY]); cheB-1 group (cheB-1, cheB-2, IE4803_PC00068 [cheB], IE4803_PC00069 [cheBR]) (phosphorylation)
* cheB-1 group -> mcpE group (mcpE, IE4803_CH00437 [mcp], IE4803_CH00473 [mcp], IE4803_CH00571 [mcp], IE4803_CH00737 [mcp], IE4803_CH00901 [mcp], IE4803_CH00925 [mcp], IE4803_CH01187 [mcp], IE4803_CH01296 [mcp], IE4803_CH02653 [mcp], IE4803_CH03053 [mcp], IE4803_CH03689 [mcp], IE4803_CH03828 [mcp], IE4803_CH03878 [mcp], IE4803_CH03879 [mcp], IE4803_CH04235 [mcp], IE4803_PB00194 [mcp], IE4803_PB00232 [mcp], IE4803_PC00197 [mcp], IE4803_PC00290 [mcp], IE4803_PC00300 [mcp], IE4803_PC00535 [mcp], IE4803_PD00589 [mcp], IE4803_PC00502 [tsr]) (demethylation, inhibition)
* mcpE group -> the complex of cheW-1 group (cheW-1, cheW-2, cheW-3, IE4803_CH03877 [cheW], IE4803_CH03880 [cheW], IE4803_PB00195 [cheW]) + cheA-1/cheA-2
* cheY group ..> the complex of fliN + fliM + fliG
* the complex of fliN + fliM + fliG ..> the complex of motA + motB
* cheD -> mcpE group
* cheR-1/cheR-2/IE4803_PC00069 [cheBR] -> mcpE group (methylation, inhibition)
* fliN -| cheY group (dephosphorylation)
* D-Ribose -> rbsB-1 group (rbsB-1, rbsB-2, IE4803_CH00529 [rbsB], IE4803_CH02047 [rbsB], IE4803_CH03421 [rbsB], IE4803_CH04030 [rbsB], IE4803_PA00311 [rbsB], IE4803_PB00186 [rbsB], IE4803_PB00202 [rbsB], IE4803_PB00214 [rbsB], IE4803_PB00222 [rbsB], IE4803_PD00537 [rbsB], IE4803_PD00586 [rbsB], IE4803_PD00612 [rbsB])
* Dipeptide -> dppA-1
* Serine -> IE4803_PC00502 [tsr]
* IE4803_PC00502 [tsr] -> the complex of cheW-1 group + cheA-1/cheA-2

## Genes
* IE4803_CH00437: methyl-accepting chemotaxis protein [K03406]
* IE4803_CH00473: methyl-accepting chemotaxis protein [K03406]
* IE4803_CH00571: methyl-accepting chemotaxis protein [K03406]
* mcpE (IE4803_CH00663): methyl-accepting chemotaxis protein McpE [K03406]
* IE4803_CH00737: methyl-accepting chemotaxis protein [K03406]
* IE4803_CH00901: methyl-accepting chemotaxis protein [K03406]
* IE4803_CH00925: methyl-accepting chemotaxis protein [K03406]
* IE4803_CH01187: methyl-accepting chemotaxis protein [K03406]
* IE4803_CH01296: methyl-accepting chemotaxis protein [K03406]
* IE4803_CH02653: methyl-accepting chemotaxis protein [K03406]
* IE4803_CH03053: methyl-accepting chemotaxis protein [K03406]
* IE4803_CH03689: methyl-accepting chemotaxis protein [K03406]
* IE4803_CH03828: methyl-accepting chemotaxis protein [K03406]
* IE4803_CH03878: methyl-accepting chemotaxis protein [K03406]
* IE4803_CH03879: methyl-accepting chemotaxis protein [K03406]
* IE4803_CH04235: methyl-accepting chemotaxis protein [K03406]
* IE4803_PB00194: methyl-accepting chemotaxis protein [K03406]
* IE4803_PB00232: methyl-accepting chemotaxis protein [K03406]
* IE4803_PC00197: methyl-accepting chemotaxis protein [K03406]
* IE4803_PC00290: methyl-accepting chemotaxis protein [K03406]
* IE4803_PC00300: methyl-accepting chemotaxis protein [K03406]
* IE4803_PC00535: methyl-accepting chemotaxis protein [K03406]
* IE4803_PD00589: methyl-accepting chemotaxis protein [K03406]
* IE4803_PC00502: methyl-accepting chemotaxis protein [K05874]
* IE4803_CH00529: ABC transporter substrate-binding protein [K10439]
* IE4803_CH02047: sugar ABC transporter substrate-binding protein [K10439]
* rbsB-1 (IE4803_CH02447): ribose ABC transporter substrate-binding protein RbsB 1 [K10439]
* IE4803_CH03421: sugar ABC transporter substrate-binding protein [K10439]
* IE4803_CH04030: ribose ABC transporter substrate-binding protein [K10439]
* IE4803_PA00311: ABC transporter substrate-binding protein [K10439]
* IE4803_PB00186: sugar ABC transporter substrate-binding protein [K10439]
* IE4803_PB00202: sugar ABC transporter substrate-binding protein [K10439]
* IE4803_PB00214: sugar ABC transporter substrate-binding protein [K10439]
* IE4803_PB00222: sugar ABC transporter substrate-binding protein [K10439]
* rbsB-2 (IE4803_PD00413): ribose ABC transporter substrate-binding protein RbsB 2 [K10439]
* IE4803_PD00537: sugar ABC transporter substrate-binding protein [K10439]
* IE4803_PD00586: sugar ABC transporter substrate-binding protein [K10439]
* IE4803_PD00612: sugar ABC transporter substrate-binding protein [K10439]
* dppA-1 (IE4803_CH00764): dipeptide ABC transporter substrate-binding protein DppA 1 [K12368]
* cheA-1 (IE4803_CH00666): histidine kinase chemotaxis protein CheA 1 [K03407; EC 2.7.13.3]
* cheA-2 (IE4803_CH03881): histidine kinase chemotaxis protein CheA 2 [K03407; EC 2.7.13.3]
* cheW-1 (IE4803_CH00667): chemotaxis signal transduction protein CheW 1 [K03408]
* cheW-2 (IE4803_CH03054): chemotaxis signal transduction protein CheW 2 [K03408]
* IE4803_CH03877: chemotaxis signal transduction CheW-like protein [K03408]
* IE4803_CH03880: chemotaxis signal transduction CheW-like protein [K03408]
* cheW-3 (IE4803_CH04234): chemotaxis signal transduction protein CheW 3 [K03408]
* IE4803_PB00195: chemotaxis signal transduction CheW-like protein [K03408]
* IE4803_CH00665: response regulator CheY-like domain-containing protein [K03413]
* cheY (IE4803_CH00670): chemotaxis protein CheY [K03413]
* IE4803_CH03569: response regulator CheY-like domain-containing protein [K03413]
* IE4803_CH03882: response regulator CheY-like domain-containing protein [K03413]
* cheB-1 (IE4803_CH00669): methyl-accepting chemotaxis protein methylesterase 1 [K03412; EC 3.1.1.61, 3.5.1.44]
* cheB-2 (IE4803_CH03875): methyl-accepting chemotaxis protein methylesterase 2 [K03412; EC 3.1.1.61, 3.5.1.44]
* IE4803_PC00068: chemotaxis protein-glutamate methylesterase CheB-type protein [K03412; EC 3.1.1.61, 3.5.1.44]
* IE4803_PC00069: chemotaxis protein-glutamate methyltransferase CheR-type protein [K13924; EC 2.1.1.80, 3.1.1.61]
* cheD (IE4803_CH00671): chemoreceptor protein-glutamine glutaminase [K03411; EC 3.5.1.44]
* cheR-1 (IE4803_CH00668): methyl-accepting chemotaxis protein O-methyltransferase 1 [K00575; EC 2.1.1.80]
* cheR-2 (IE4803_CH03876): methyl-accepting chemotaxis protein O-methyltransferase 2 [K00575; EC 2.1.1.80]
* fliG (IE4803_CH00679): flagellar motor switch protein FliG [K02410]
* fliM (IE4803_CH00681): flagellar motor switch protein FliM [K02416]
* fliN (IE4803_CH00680): flagellar motor switch protein FliN [K02417]
* motA (IE4803_CH00682): motility protein MotA [K02556]
* motB (IE4803_CH00702): flagellar motor protein MotB [K02557]

## Compounds on the reference map, across all species
L-Aspartate; Dipeptide; D-Ribose; D-Galactose; Maltose; Serine

## Related pathways
* Flagellar assembly
